Nicotinate and nicotinamide metabolism in an organism or community that the file does not name
Subsystem of modelseedpy_model_04 (C-CoMP-STC/GEM-mit1002), a genome-scale metabolic model of an organism or community that the file does not name. It holds 12 reactions and 15 genes.
The model file names no subsystems; reactions are grouped by the subsystem or pathway that their identifiers have in BiGG, VMH, KEGG or MetaCyc, so a group may be only a fragment of its pathway.

1. NAD+ phosphohydrolase (rxn00076_c0), EC 3.6.1.22, 3.6.1.9
   H2O + NAD -> AMP + 2 H+ + Nicotinamide ribonucleotide  (cytosol)
   Genes: 3676

2. Nicotinamide ribonucleotide phosphohydrolase (rxn01670_c0), EC 3.1.3.5
   H2O + Nicotinamide ribonucleotide -> Phosphate + N-Ribosylnicotinamide  (cytosol)
   Genes: 684

3. Nicotinamide-D-ribonucleotide amidohydrolase (rxn01669_c0), EC 3.5.1.42
   H2O + Nicotinamide ribonucleotide <-> NH3 + Nicotinate ribonucleotide  (cytosol)
   Genes: 930

4. Nicotinate D-ribonucleotide phosphohydrolase (rxn02400_c0), EC 3.1.3.5
   H2O + Nicotinate ribonucleotide -> Phosphate + Nicotinate D-ribonucleoside  (cytosol)
   Genes: 684 or 849 or 498

5. ATP:nicotinamide-nucleotide adenylyltransferase (rxn02155_c0), EC 2.7.7.1, 2.7.7.18
   ATP + Nicotinate ribonucleotide <-> PPi + Deamido-NAD  (cytosol)
   Genes: 1777

6. deamido-NAD+:ammonia ligase (AMP-forming) (rxn00138_c0), EC 6.3.1.5, 6.3.5.1
   ATP + NH3 + Deamido-NAD -> NAD + PPi + AMP + 2 H+  (cytosol)
   Genes: 2637

7. ATP:nicotinamide-nucleotide adenylyltransferase (rxn00105_c0), EC 2.7.7.1, 2.7.7.18
   ATP + Nicotinamide ribonucleotide -> NAD + PPi  (cytosol)
   Genes: 1777

8. NADPH:NAD+ oxidoreductase (B-specific) (rxn00083_c0), EC 1.6.1.1, 1.6.1.2, 1.6.1.3
   NAD + NADPH <-> NADH + NADP  (cytosol)
   Genes: 3786 or 3260 or 3788 or 3787

9. ATP:NAD+ 2'-phosphotransferase (rxn00077_c0), EC 2.7.1.23
   ATP + NAD -> NADP + ADP + H+  (cytosol)
   Genes: 1392

10. L-aspartate:oxygen oxidoreductase (rxn00338_c0), EC 1.4.3.16
   O2 + L-Aspartate -> H2O2 + H+ + Iminoaspartate  (cytosol)
   Genes: 2630

11. glycerone phosphate:iminosuccinate alkyltransferase (cyclizing) (rxn02988_c0), EC 2.5.1.72
   Glycerone-phosphate + Iminoaspartate -> 2 H2O + Phosphate + Quinolinate  (cytosol)
   Genes: 1301

12. Nicotinate-nucleotide:pyrophosphate phosphoribosyltransferase (carboxylating) (rxn02402_c0), EC 2.4.2.19
   H+ + PRPP + Quinolinate -> CO2 + PPi + Nicotinate ribonucleotide  (cytosol)
   Genes: 2905